Lactobacillus rhamnosus strain 541_LRHA (Tjmoutinho/Lactobacillus): Thiamine metabolism
Organism: Lacticaseibacillus rhamnosus
7 reactions and 9 genes.
The model file names no subsystems; reactions are grouped by the subsystem or pathway that their identifiers have in BiGG, VMH, KEGG or MetaCyc, so a group may be only a fragment of its pathway.

reaction | equation | compartment | EC | gene rule | PMID
ATP:thiamine diphosphotransferase | ATP + Thiamin <=> AMP + TPP + H+ | cytosol | 2.7.6.2 | 47715__SBML_DOTkSBML_DOT__peg_._472 | -
ATP:thiamin-phosphate phosphotransferase | ATP + H+ + Thiamine phosphate <=> ADP + TPP | cytosol | 2.7.4.16 | 47715__SBML_DOTkSBML_DOT__peg_._1308 | -
Thiamin hydrolase | H2O + Thiamin => H+ + Toxopyrimidine + 4-Methyl-5--2-hydroxyethyl-thiazole | cytosol | 3.5.99.2 | 47715__SBML_DOTkSBML_DOT__peg_._77 or 47715__SBML_DOTkSBML_DOT__peg_._860 | -
ATP:4-amino-5-hydroxymethyl-2-methylpyrimidine 5-phosphotransferase | ATP + Toxopyrimidine <=> ADP + H+ + 4-Amino-5-phosphomethyl-2-methylpyrimidine | cytosol | 2.7.1.49 | 47715__SBML_DOTkSBML_DOT__peg_._2819 or 47715__SBML_DOTkSBML_DOT__peg_._82 | -
ATP:4-amino-2-methyl-5-phosphomethylpyrimidine phosphotransferase | ATP + H+ + 4-Amino-5-phosphomethyl-2-methylpyrimidine <=> ADP + 4-Amino-2-methyl-5-diphosphomethylpyrimidine | cytosol | 2.7.4.7 | 47715__SBML_DOTkSBML_DOT__peg_._2819 or 47715__SBML_DOTkSBML_DOT__peg_._82 | -
2-methyl-4-amino-5-hydroxymethylpyrimidine-diphosphate:4-methyl-5-(2-phosphoethyl)-thiazole 2-methyl-4-aminopyridine-5-methenyltransferase | 4-Methyl-5--2-phosphoethyl-thiazole + 4-Amino-2-methyl-5-diphosphomethylpyrimidine <=> PPi + Thiamine phosphate | cytosol | 2.5.1.3 | 47715__SBML_DOTkSBML_DOT__peg_._81 | -
ATP:4-methyl-5-(2-hydroxyethyl)-thiazole 2-phosphotransferase | ATP + 4-Methyl-5--2-hydroxyethyl-thiazole <=> ADP + H+ + 4-Methyl-5--2-phosphoethyl-thiazole | cytosol | 2.7.1.50 | 47715__SBML_DOTkSBML_DOT__peg_._79 or 47715__SBML_DOTkSBML_DOT__peg_._80 | -

Genes: 47715__SBML_DOTkSBML_DOT__peg_._81, 47715__SBML_DOTkSBML_DOT__peg_._2819, 47715__SBML_DOTkSBML_DOT__peg_._82, 47715__SBML_DOTkSBML_DOT__peg_._472, 47715__SBML_DOTkSBML_DOT__peg_._77, 47715__SBML_DOTkSBML_DOT__peg_._860, 47715__SBML_DOTkSBML_DOT__peg_._79, 47715__SBML_DOTkSBML_DOT__peg_._80, 47715__SBML_DOTkSBML_DOT__peg_._1308